One subsystem of Arnold2014_WT_cold_Loopless_tpt2 (HAHerrmann/FluxSamplingCol0Fum2), a genome-scale metabolic model of Arabidopsis thaliana: 7 reactions and 10 genes.

1. DAHP synthase, EC 2.5.1.54
   H2O, water + Erythrose 4-phosphate + Phosphoenolpyruvate → 3-Deoxy-D-arabino-heptulosonate-7-phosphate + Orthophosphate  (chloroplast)
   Genes: AT1G22410 or DHS1 or DHS2 Closed in the default model.

2. DHQ synthase, EC 4.2.3.4
   3-Deoxy-D-arabino-heptulosonate-7-phosphate → Orthophosphate + 3-Dehydroquinate  (chloroplast)
   Genes: AT5G66120 Closed in the default model.

3. DHQ dehydratase, EC 4.2.1.10
   3-Dehydroquinate → 3-Dehydroshikimate + H2O, water  (chloroplast)
   Genes: MEE32 Closed in the default model.

4. SA dehydrogenase, EC 1.1.1.25
   NADPH + H+, proton + 3-Dehydroshikimate → NADP+ + Shikimate  (chloroplast)
   Genes: MEE32 Closed in the default model.

5. SA kinase, EC 2.7.1.71
   Shikimate + ATP → ADP + H+, proton + Shikimate 3-phosphate  (chloroplast)
   Genes: SK1 or SK2 Closed in the default model.

6. EPSP synthase, EC 2.5.1.19
   Phosphoenolpyruvate + Shikimate 3-phosphate → Orthophosphate + 5-Enolpyruvyl-shikimate-3-phosphate  (chloroplast)
   Genes: AT2G45300 or AT1G48860 Closed in the default model.

7. CHR synthase, EC 4.2.3.5
   5-Enolpyruvyl-shikimate-3-phosphate → Chorismate + Orthophosphate  (chloroplast)
   Genes: EMB1144 Closed in the default model.

Subsystem: Shikimate pathway